261299.0 (lanl/friendlyNets): Glutathione metabolism
Organism: Intestinibacter bartlettii
3 reactions and 7 genes.
The model file names no subsystems; reactions are grouped by the subsystem or pathway that their identifiers have in BiGG, VMH, KEGG or MetaCyc, so a group may be only a fragment of its pathway.

reaction | equation | compartment | EC | gene rule | PMID
Glutathione:hydrogen-peroxide oxidoreductase | 2 GSH + H2O2 => Oxidized glutathione + 2 H2O | cytosol | 1.11.1.9 | UWO80279.1 or UWO80281.1 | -
glutathione gamma-glutamylaminopeptidase | H2O + GSH <=> L-Glutamate + Cys-Gly | cytosol | 2.3.2.2, 3.4.19.13 | UWO80335.1 or UWO81585.1 or UWO82277.1 | -
L-cysteinylglycine dipeptidase | H2O + Cys-Gly <=> Glycine + L-Cysteine | cytosol | 3.4.11.1, 3.4.11.2, 3.4.11.23 | UWO79774.1 or UWO81258.1 | -

Genes: UWO79774.1, UWO81258.1, UWO80279.1, UWO80281.1, UWO80335.1, UWO81585.1, UWO82277.1